Nucleotide salvage pathway in Bacteroides ovatus SD CC 2a
Subsystem of AGORA2 Bacteroides ovatus SD CC 2a, a genome-scale metabolic model of Bacteroides ovatus SD CC 2a, version 2.01. It holds 4 reactions and 3 genes.

reaction | equation | compartment | EC | gene rule | PMID
Adenine Phosphoribosyltransferase | Adenine + 5-Phospho-alpha-D-ribose 1-diphosphate → AMP + Diphosphate | cytosol | 2.4.2.7, 2.4.2.8 | 702444.3.peg.1337 | -
Guanine Phosphoribosyltransferase | Guanine + 5-Phospho-alpha-D-ribose 1-diphosphate → GMP + Diphosphate | cytosol | 2.4.2.22, 2.4.2.7, 2.4.2.8 | 702444.3.peg.2907 | -
Hypoxanthine Phosphoribosyltransferase (Hypoxanthine) | Hypoxanthine + 5-Phospho-alpha-D-ribose 1-diphosphate → IMP + Diphosphate | cytosol | 2.4.2.8 | 702444.3.peg.2907 | -
uracil phosphoribosyltransferase | 5-Phospho-alpha-D-ribose 1-diphosphate + uracil → Diphosphate + UMP | cytosol | 2.4.2.9 | 702444.3.peg.4869 | -